1287308.0 (lanl/friendlyNets), a genome-scale metabolic model of Mesorhizobium sp. LSHC440B00: subsystems with one or two reactions
The model file names no subsystems; reactions are grouped by the subsystem or pathway that their identifiers have in BiGG, VMH, KEGG or MetaCyc, so a group may be only a fragment of its pathway.

homospermidine biosynthesis
1. Spermidine:putrescine 4-aminobutyltransferase (propane-1,3-diamine-forming) (rxn01405_c0), EC 2.5.1.44, 2.5.1.45
   Putrescine + Spermidine <=> 1,3-Propanediamine + Homospermidine  (cytosol)
   Genes: ESX31984.1

glycerol-3-phosphate to cytochrome bo oxidase electron transfer
1. sn-glycerol 3-phosphate:ubiquinone-8 oxidoreductase (rxn08556_c0), EC 1.1.5.3, 1.1.99.5
   Glycerol-3-phosphate + Ubiquinone-8 => Glycerone-phosphate + Ubiquinol-8  (cytosol)
   Genes: ESX31372.1
2. anaerobic glycerol-3-phosphate dehydrogenase (rxn08558_c0), EC 1.1.5.3, 1.1.99.5
   Glycerol-3-phosphate + 2-Demethylmenaquinone 8 => Glycerone-phosphate + 2-Demethylmenaquinol 8  (cytosol)
   Genes: ESX31372.1

superpathway of (Kdo)2-lipid A biosynthesis
1. D-arabinose-5-phosphate aldose-ketose-isomerase (rxn01117_c0), EC 5.3.1.13
   D-Arabinose5-phosphate <=> D-Ribulose5-phosphate  (cytosol)
   Genes: ESX31978.1

(aminomethyl)phosphonate degradation
1. diphosphate phosphohydrolase (rxn00001_c0), EC 3.6.1.1
   H2O + PPi => 2 Phosphate + H+  (cytosol)
   Genes: ESX28019.1

Lipid A-core biosynthesis (E. coli K-12)
1. heptosyltransferase I (LPS core synthesis) (rxn08710_c0), EC 2.4.-.-
   kdo2-lipid a + ADP-L-glycero-D-manno-heptose + 3 H+ <=> heptosyl-kdo2-lipidA + ADP  (cytosol)
   Genes: ESX32265.1
2. heptosyltransferase II (LPS core synthesis) (rxn08711_c0), EC 2.-.-.-
   ADP-L-glycero-D-manno-heptose + heptosyl-kdo2-lipidA <=> heptosyl-heptosyl-kdo2-lipidA + ADP  (cytosol)
   Genes: ESX26928.1 or ESX32266.1

Tropane, piperidine and pyridine alkaloid biosynthesis
1. Putrescine:putrescine 4-aminobutyltransferase (ammonia-forming) (rxn00015_c0), EC 2.5.1.44
   2 Putrescine <=> NH3 + Homospermidine  (cytosol)
   Genes: ESX31984.1

2-deoxy-D-glucose 6-phosphate degradation
1. 2-deoxy-D-gluconate 3-dehydrogenase (rxn02842_c0), EC 1.1.1.125
   2-Deoxy-D-gluconate + NAD <=> 3-Dehydro-2-deoxy-D-gluconate + NADH + H+  (cytosol)
   Genes: ESX27964.1

sporopollenin precursors biosynthesis
1. lauroyl-CoA hydrolase (rxn08440_c0), EC 3.1.2.2
   Lauroyl-CoA + H2O => CoA + H+ + ddca  (cytosol)
   Genes: ESX22316.1

poly(ribitol phosphate) wall teichoic acid biosynthesis I (B. subtilis)
1. UDP-N-acetyl-D-mannosamine:N-acetyl-beta-D-glucosaminyldiphosphoundecaprenol beta-1,4-N-acetylmannosaminyltransferase (rxn03852_c0), EC 2.4.1.187
   UDP-N-acetyl-D-mannosamine + Undecaprenyl diphospho N-acetyl-glucosamine <=> N-Acetyl-beta-D-mannosaminyl-1,4-N-acetyl-D- glucosaminyldiphosphoundecaprenol + UDP  (cytosol)
   Genes: ESX32094.1 or ESX29307.1

Cyanoamino acid metabolism
1. (5-Glutamyl)-peptide:amino-acid 5-glutamyltransferase (rxn02791_c0), EC 2.3.2.2
   L-3-Cyanoalanine + L-Glutamate <=> gamma-Glutamyl-beta-cyanoalanine + H2O  (cytosol)
   Genes: ESX31647.1 or ESX28297.1

L-lysine biosynthesis I
1. L-Aspartate-4-semialdehyde hydro-lyase (adding pyruvate and cyclizing) (rxn01644_c0), EC 4.2.1.52
   L-Aspartate4-semialdehyde + Pyruvate => Dihydrodipicolinate + 2 H2O + H+  (cytosol)
   Genes: ESX27069.1

superpathway of phospholipid biosynthesis I (bacteria)
1. acyl-CoA:sn-glycerol-3-phosphate 1-O-acyltransferase (rxn10204_c0), EC 2.3.1.15
   Glycerol-3-phosphate + strcoa => CoA + 1-octadecanoyl-sn-glycerol 3-phosphate  (cytosol)
   Genes: ESX22318.1

Carbon fixation pathways in prokaryotes
1. propanoyl-CoA:NADP+ 2-oxidoreductase (rxn00668_c0), EC 1.3.1.-, 1.3.1.84
   Acrylyl-CoA + NADPH <=> NADP + Propionyl-CoA  (cytosol)
   Genes: ESX31737.1
2. Succinate:(acceptor) oxidoreductase (rxn00288_c0), EC 1.3.99.1
   Fumarate + FADH2 => FAD + Succinate + H+  (cytosol)
   Genes: ESX23642.1 or ESX23643.1 or ESX31461.1

superoxide radicals degradation
1. Superoxide:superoxide oxidoreductase (rxn00206_c0), EC 1.15.1.1
   O2 + H2O2 => 2 O2- + 2 H+  (cytosol)
   Genes: ESX27000.1 or ESX27435.1 or ESX27435.1

choline-O-sulfate degradation
1. Choline sulfate sulfohydrolase (rxn00756_c0), EC 3.1.6.6
   Choline sulfate + H2O => Sulfate + H+ + Choline  (cytosol)
   Genes: ESX26980.1

Butanoate metabolism
1. Butanoyl-CoA:acetate CoA-transferase (rxn00875_c0), EC 2.8.3.8
   Butyryl-CoA + Acetate <=> Butyrate + Acetyl-CoA  (cytosol)
   Genes: ESX31923.1 or ESX31923.1
2. Acetoacetate:CoA ligase (AMP-forming) (rxn00988_c0), EC 6.2.1.16
   ATP + CoA + Acetoacetate => PPi + AMP + H+ + Acetoacetyl-CoA  (cytosol)
   Genes: ESX29279.1 or ESX28467.1 or ESX32085.1 or ESX32620.1 or ESX29231.1 or ESX32361.1

Aminoacyl-tRNA biosynthesis
1. L-Proline:tRNA(Pro) ligase (AMP-forming) (rxn06445_c0), EC 6.1.1.15
   tRNA(Pro) + ATP + L-Proline => L-Prolyl-tRNA(Pro) + PPi + AMP + 2 H+  (cytosol)
   Genes: ESX29659.1

glycerol degradation V
1. Phosphoenolpyruvate:glycerone phosphotransferase (rxn00745_c0), EC 2.7.1.121
   Phosphoenolpyruvate + Glycerone <=> Pyruvate + Glycerone-phosphate  (cytosol)
   Genes: ESX30649.1 or ESX30644.1 or ESX30648.1 or ESX30647.1 or ESX30648.1

formaldehyde oxidation II (glutathione-dependent)
1. S-(hydroxymethyl)glutathione:NADP+ oxidoreductase (rxn04938_c0), EC 1.1.1.284
   NADP + S-(Hydroxymethyl)glutathione <=> NADPH + H+ + S-Formylglutathione  (cytosol)
   Genes: ESX26260.1

heterolactic fermentation
1. rxn11040 (rxn11040_c0), EC 1.1.1.343, 1.1.1.44
   NAD + 6-Phospho-D-gluconate => NADH + CO2 + D-Ribulose5-phosphate  (cytosol)
   Genes: ESX22276.1 or ESX31695.1

ATP biosynthesis
1. F(1)-ATPase (rxn08173_c0), EC 3.6.3.14, 7.1.2.2
   ADP [cytosol] + Phosphate [cytosol] + 4 H+ [extracellular space] <=> H2O [cytosol] + ATP [cytosol] + 3 H+ [cytosol]
   Genes: ESX24012.1 or ESX24013.1 or ESX24014.1 or ESX24015.1 or (ESX27977.1 and ESX27974.1 and ESX24016.1 and ESX27975.1 and ESX27973.1 and ESX27976.1)
2. coupling factors (F0, F1 and CF1) (rxn10042_c0), EC 3.6.3.14, 7.1.2.2
   ADP [cytosol] + Phosphate [cytosol] + 4 H+ [extracellular space] => H2O [cytosol] + ATP [cytosol] + 3 H+ [cytosol]

Geraniol degradation
1. 3-hydroxy-3-(4-methylpent-3-en-1-yl)glutaryl-CoA acetate-lyase (7-methyl-3-oxooct-6-enoyl-CoA-forming) (rxn07879_c0), EC 4.1.3.26, 4.1.3.4
   3-Hydroxy-3-(4-methylpent-3-en-1-yl)glutaryl-CoA <=> 7-Methyl-3-oxo-6-octenoyl-CoA + Acetate  (cytosol)
   Genes: ESX26238.1

L-carnitine degradation II
1. Carnitine:NAD+ 3-oxidoreductase (rxn01725_c0), EC 1.1.1.108
   Carnitine + NAD <=> 3-Dehydrocarnitine + NADH + H+  (cytosol)
   Genes: ESX30576.1

aerobic respiration I (cytochrome c)
1. dihydronicotinamide adenine dinucleotide-coenzyme Q reductase (rxn08975_c0), EC 1.6.5.2, 1.6.5.3, 1.6.5.9
   NADH + H+ + Ubiquinone-8 => NAD + Ubiquinol-8  (cytosol)
   Genes: ESX27510.1 or ESX27888.1 or ESX28360.1 or ESX26448.1 or ESX31458.1
2. fumarate reductase complex (i.e. FRD, involved in anaerobic respiration, repressed in aerobic respiration) (rxn09272_c0), EC 1.3.5.1, 1.3.99.1
   Succinate + Ubiquinone-8 <=> Fumarate + Ubiquinol-8  (cytosol)
   Genes: ((ESX23643.1 or ESX31461.1) and ESX23642.1) or ESX23645.1 or ESX23644.1

Ascorbate and aldarate metabolism
1. 5-Dehydro-4-deoxy-D-glucarate tartronate-semialdehyde-lyase (rxn01990_c0), EC 4.1.2.20
   5-Dehydro-4-deoxy-D-glucarate <=> Pyruvate + Tartronate semialdehyde  (cytosol)
   Genes: ESX24807.1
2. rxn02346 (rxn02346_c0), EC 4.1.2.20
   Pyruvate + Tartronate semialdehyde <=> 2-Dehydro-3-deoxy-D-glucarate  (cytosol)
   Genes: ESX24807.1

vancomycin resistance I
1. D-Ala-D-Ala dipeptidase (rxn07466_c0), EC 3.4.13.22, 3.4.17.14
   Ala-Ala + H2O <=> 2 D-Alanine  (cytosol)
   Genes: ESX32628.1

Biosynthesis of unsaturated fatty acids
1. Stearoyl-CoA hydrolase (rxn08444_c0), EC 3.1.2.2
   H2O + strcoa => CoA + H+ + ocdca  (cytosol)
   Genes: ESX22316.1

Synthesis and degradation of ketone bodies
1. (R)-3-Hydroxybutanoate:NAD+ oxidoreductase (rxn00992_c0), EC 1.1.1.30
   (R)-3-Hydroxybutanoate + NAD <=> NADH + H+ + Acetoacetate  (cytosol)
   Genes: ESX25622.1
2. (S)-3-hydroxy-3-methylglutaryl-CoA acetoacetate-lyase (acetyl-CoA-forming) (rxn00991_c0), EC 4.1.3.4
   HMG-CoA <=> Acetyl-CoA + Acetoacetate  (cytosol)
   Genes: ESX26238.1

L-carnitine degradation I
1. Carnityl-CoA dehydratse (rxn08258_c0), EC 4.2.1.-, 4.2.1.149
   Carnitinyl-CoA <=> crotonobetainyl-CoA + H2O  (cytosol)
   Genes: ESX30579.1

long-chain fatty acid activation
1. acyl-coenzyme A ligase (rxn09449_c0), EC 6.2.1.3
   ATP + CoA + ocdca => PPi + AMP + H+ + strcoa  (cytosol)
   Genes: ESX28467.1 or ESX32085.1 or ESX32620.1 or ESX29231.1 or ESX32361.1
2. acyl-coenzyme A ligase (rxn05736_c0), EC 6.2.1.3
   ATP + CoA + Myristic acid => PPi + AMP + H+ + Myristoyl-CoA  (cytosol)
   Genes: ESX28467.1 or ESX32085.1 or ESX32620.1 or ESX29231.1 or ESX32361.1

L-valine degradation I
1. isobutyryl-CoA dehydrogenase (rxn01924_c0), EC 1.3.8.-
   FADH2 + Methacrylyl-CoA => FAD + H+ + Isobutyryl-CoA  (cytosol)
   Genes: ESX29755.1

Caprolactam degradation
1. epsilon-Caprolactone lactonohydrolase (rxn02663_c0), EC 3.1.1.-, 3.1.1.17
   2-Oxepanone + H2O <=> 6-Hydroxyhexanoate + H+  (cytosol)
   Genes: ESX23601.1 or ESX25281.1 or ESX25282.1 or ESX21258.1

Styrene degradation
1. AMID5 (rxn03839_c0), EC 3.5.1.4
   Acrylamide + H2O => Acrylate + NH3  (cytosol)
   Genes: ESX31608.1

trehalose biosynthesis I
1. UDPglucose:D-glucose-6-phosphate 1-alpha-D-glucosyltransferase (rxn00605_c0), EC 2.4.1.15
   UDP-glucose + D-glucose-6-phosphate <=> UDP + Trehalose 6-phosphate  (cytosol)
   Genes: ESX32476.1 or ESX31452.1

superpathway of histidine, purine, and pyrimidine biosynthesis
1. (S)-dihydroorotate:quinone oxidoreductase (rxn08335_c0), EC 1.3.3.1, 1.3.5.2
   S-Dihydroorotate + Ubiquinone-8 => Orotate + Ubiquinol-8  (cytosol)
   Genes: ESX28317.1

9-decynoate biosynthesis
1. acyl-[acyl-carrier-protein] synthetase  (n-C10:0) (rxn08021_c0), EC 6.2.1.20
   Decanoate + ATP + ACP => PPi + AMP + H+ + Decanoyl-ACP  (cytosol)
   Genes: ESX28045.1 or ESX25261.1 or ESX28045.1 or ESX25261.1 or ESX30381.1 or ESX29769.1 or ESX32360.1 or ESX29408.1 or ESX32084.1 or ESX25237.1

muropeptide degradation
1. L-alanyl-gamma-glutamate epimerase (rxn08100_c0), EC 5.1.1.-, 5.1.1.20
   L-alanine-D-glutamate <=> L-alanine-L-glutamate  (cytosol)
   Genes: ESX24753.1

pentose phosphate pathway (oxidative branch) I
1. D-glucose-6-phosphate:NADP+ 1-oxidoreductase (rxn00604_c0), EC 1.1.1.363, 1.1.1.49
   NADP + D-glucose-6-phosphate <=> NADPH + H+ + 6-phospho-D-glucono-1-5-lactone  (cytosol)
   Genes: ESX22277.1 or ESX29298.1

superpathway of fucose and rhamnose degradation
1. RXN0-5306 (rxn26307_c0), EC 5.1.3.-, 5.1.3.32
   alpha-L-Rhamnose <=> beta-L-Rhamnose  (cytosol)
   Genes: ESX28305.1

methanogenesis from trimethylamine
1. trimethylamine-corrinoid protein Co-methyltransferase (rxn24612_c0), EC 2.1.1.250
   (CH3)3N + MttC-Proteins + H+ <=> Methylated-MttC-Proteins + (CH3)2NH  (cytosol)
   Genes: ESX29749.1 or ESX27016.1 or ESX32637.1 or ESX25832.1 or ESX28472.1 or ESX29735.1

thiamine diphosphate biosynthesis I (E. coli)
1. thiamin phosphate synthase (rxn23043_c0), EC 2.5.1.3
   (2R,5Z)-4-methyl-5-[2-(phosphonatooxy)ethylidene]-2,5-dihydro-1,3-thiazole-2-carboxylate + 2 H+ + 4-Amino-2-methyl-5-diphosphomethylpyrimidine => CO2 + PPi + Thiamine phosphate  (cytosol)
   Genes: ESX29527.1

thiazole biosynthesis II (aerobic bacteria)
1. thiazole synthase (rxn27289_c0), EC 2.8.1.10
   2 H2O + H+ + (2R,5Z)-4-methyl-5-[2-(phosphonatooxy)ethylidene]-2,5-dihydro-1,3-thiazole-2-carboxylate + C-terminal Gly-Gly residue => Iminoglycine + C-terminal Gly-NH-CH(2)-C(O)SH residue + 1-deoxy-D-xylulose5-phosphate  (cytosol)
   Genes: ESX29526.1

bis(guanylyl molybdenum cofactor) biosynthesis
1. rxn41683_c0
   H+ + Molybdopterin + Mo-molybdopterin <=> H2O + bis(molybdenum cofactor)  (cytosol)
   Genes: ESX27474.1
2. rxn44539_c0, EC 2.7.7.77
   bis(molybdenum cofactor) + 2 GTP <=> bis(guanylyl molybdopterin) cofactor + 2 PPi  (cytosol)
   Genes: ESX27474.1

cytidylyl molybdenum cofactor biosynthesis
1. molybdenum cofactor cytidylyltransferase (rxn26361_c0), EC 2.7.7.76
   CTP + Mo-molybdopterin <=> MCD + PPi  (cytosol)
   Genes: ESX24791.1

biotin biosynthesis II
1. L-lysine:8-amino-7-oxononanoate aminotransferase (rxn40439_c0), EC 2.6.1.105
   L-Lysine + 8-Amino-7-oxononanoate <=> Allysine + 7-8-Diaminononanoate  (cytosol)
   Genes: ESX29425.1

guanylyl molybdenum cofactor biosynthesis
1. MobA (rxn26021_c0), EC 2.7.7.77
   GTP + Mo-molybdopterin <=> MGD + PPi  (cytosol)
   Genes: ESX27474.1

pyruvate fermentation to acetate and lactate I
1. pyruvate:NAD+ 2-oxidoreductase (CoA-acetylating) (rxn00154_c0), EC 1.2.1.-, 1.2.1.M10, 1.2.4.1
   NAD + CoA + Pyruvate => NADH + CO2 + Acetyl-CoA  (cytosol)
   Genes: ESX26460.1 or ESX26461.1 or ESX26462.1 or ESX26465.1

ethylmalonyl-CoA pathway
1. RXN-8961 (rxn25271_c0)
   (2R,3S)-beta-methylmalyl-CoA <=> Glyoxalate + Propionyl-CoA  (cytosol)
   Genes: ESX29668.1

methylerythritol phosphate pathway I
1. rxn43581_c0, EC 1.17.7.3
   Oxidized-flavodoxins + H2O + 1-Hydroxy-2-methyl-2-butenyl 4-diphosphate <=> Reduced-flavodoxins + 2 H+ + 2-C-methyl-D-erythritol2-4-cyclodiphosphate  (cytosol)
   Genes: ESX25515.1

4-hydroxyphenylacetate degradation
1. 4 HPA 3-hydroxylase (rxn24966_c0), EC 1.14.14.9
   4-Hydroxyphenylacetate + O2 + FADH2 => H2O + FAD + Homoprotocatechuate  (cytosol)
   Genes: ESX28897.1

Phosphonate and phosphinate metabolism
1. RXN0-6733 (rxn26457_c0), EC 3.6.1.63
   RPnTP + H2O => 1-O-(methylphosphinato)-5-O-phosphonato-alpha-D-ribofuranose + PPi + 2 H+  (cytosol)
   Genes: ESX30357.1

lipoate biosynthesis and incorporation III (Bacillus)
1. octanoyl:GcvH transferase (rxn23336_c0), EC 2.3.1.181
   Gcv-H + Octanoyl-ACP <=> N(6)-octanoyl-L-lysine residue + H+ + ACP  (cytosol)
   Genes: ESX29663.1

pyoverdine I biosynthesis
1. rxn42682_c0, EC 1.14.13.195
   NADPH + O2 + Ornithine <=> (2S)-2-azaniumyl-5-(hydroxyamino)pentanoate + H2O + NADP  (cytosol)
   Genes: ESX27980.1

glycogen degradation I
1. maltodextrin phosphorylase (rxn26127_c0), EC 2.4.1.1
   Phosphate + Maltotetraose => Glucose-1-phosphate + Amylotriose  (cytosol)
   Genes: ESX26963.1

L-lysine degradation VII
1. RXN-8243 (rxn24718_c0)
   H2O2 + 2-Oxo-6-aminocaproate => 5-Aminopentanoate + H2O + CO2  (cytosol)

rubber biosynthesis
1. Farnesyl diphosphate:Isopentenyl diphosphate farnesyl cistransferase (rxn03843_c0), EC 2.5.1.-
   Isopentenyldiphosphate + Farnesyldiphosphate => trans,trans,cis-Geranylgeranyl diphosphate + PPi + H+  (cytosol)

pyridoxal 5'-phosphate biosynthesis II
1. pyridoxal 5'-phosphate synthase (glutamine hydrolyzing) (rxn21635_c0), EC 4.3.3.6
   L-Glutamine + ribose-5-phosphate + Glyceraldehyde3-phosphate => 3 H2O + Phosphate + Pyridoxal phosphate + L-Glutamate + H+  (cytosol)

L-histidine degradation II
1. N-formimidoyl-L-glutamate iminohydrolase (rxn19728_c0), EC 3.5.3.13
   H2O + N-Formimino-L-glutamate => N-formyl-L-glutamate + NH3  (cytosol)
2. beta-citryl-L-glutamate hydrolase (rxn20235_c0), EC 3.5.1.68
   H2O + N-formyl-L-glutamate => L-Glutamate + Formate  (cytosol)

superpathway of pentose and pentitol degradation
1. rxn41185_c0, EC 1.2.99.-
   Glycolaldehyde + an oxidized electron carrier => H+ + Glycolate + A(H2)  (cytosol)

L-methionine biosynthesis I
1. rxn41492_c0
   Dehydroalanine => 2-iminiopropanoate  (cytosol)
2. rxn44493_c0
   H2O + 2-iminiopropanoate => NH3 + Pyruvate  (cytosol)

L-cysteine degradation II
1. rxn47875_c0
   L-Cysteine => H+ + H2S + Dehydroalanine  (cytosol)